Roseibacterium-elongatum (paromita98/RECONSTRUCTION-OF-GENOME-SCALE-METABOLIC-MODEL): type I lipoteichoic acid biosynthesis (S. aureus)
Organism: Roseicyclus elongatus
34 reactions and 4 genes.

reaction | equation | compartment | EC | gene rule | PMID
rxn00213_c0: UTP:alpha-D-glucose-1-phosphate uridylyltransferase | UTP + Glucose-1-phosphate ⇌ PPi + UDP-glucose | cytosol | 2.7.7.64, 2.7.7.9 | NZ_CP004372_1_1027199_1026366 or NZ_CP004372_1_1163564_1164400 or NZ_CP004372_1_3042780_3043607 | -
rxn06045_c0: CDPdiacylglycerol:sn-glycerol-3-phosphate 3-phosphatidyltransferase | Glycerol-3-phosphate + CDP-diacylglycerol ⇌ CMP + Phosphatidylglycerophosphate | cytosol | 2.7.8.5 | NZ_CP004372_1_679182_678526 | -
rxn06080_c0: Phosphatidylglycerophosphate phosphohydrolase | H2O + Phosphatidylglycerophosphate → Phosphate + H+ + Phosphatidylglycerol | cytosol | 3.1.3.27 | - | -
rxn10107_c0: Phosphatidylglycerol phosphate phosphatase (Ecoli) | H2O + Phosphatidylglycerophosphate → Phosphate + H+ + Phospatidylglycerol (Ecoli) | cytosol | 3.1.3.27 | - | -
rxn09108_c0: Phosphatidylglycerol synthase (n-C12:0) | Glycerol-3-phosphate + CDP-1,2-didodecanoylglycerol → CMP + Phosphatidylglycerophosphate didodecanoyl | cytosol | 2.7.8.5 | NZ_CP004372_1_679182_678526 | -
rxn09101_c0: phosphatidylglycerol phosphate phosphatase (n-C14:0) | H2O + Phosphatidylglycerophosphate didodecanoyl → Phosphate + H+ + Phosphatidylglycerol didodecanoyl | cytosol | 3.1.3.27 | - | -
rxn09109_c0: Phosphatidylglycerol synthase (n-C14:0) | Glycerol-3-phosphate + CDP-1,2-ditetradecanoylglycerol → CMP + Phosphatidylglycerophosphate ditetradecanoyl | cytosol | 2.7.8.5 | NZ_CP004372_1_679182_678526 | -
rxn09102_c0: phosphatidylglycerol phosphate phosphatase (n-C14:0) | H2O + Phosphatidylglycerophosphate ditetradecanoyl → Phosphate + H+ + Phosphatidylglycerol ditetradecanoyl | cytosol | 3.1.3.27 | - | -
rxn09110_c0: Phosphatidylglycerol synthase (n-C14:1) | Glycerol-3-phosphate + CDP-1,2-ditetradec-7-enoylglycerol → CMP + Phosphatidylglycerophosphate ditetradec-7-enoyl | cytosol | 2.7.8.5 | NZ_CP004372_1_679182_678526 | -
rxn09103_c0: phosphatidylglycerol phosphate phosphatase (n-C14:1) | H2O + Phosphatidylglycerophosphate ditetradec-7-enoyl → Phosphate + H+ + Phosphatidylglycerol ditetradec-7-enoyl | cytosol | 3.1.3.27 | - | -
rxn09111_c0: Phosphatidylglycerol synthase (n-C16:0) | Glycerol-3-phosphate + CDP-1,2-dihexadecanoylglycerol → CMP + Phosphatidylglycerophosphate dihexadecanoyl | cytosol | 2.7.8.5 | NZ_CP004372_1_679182_678526 | -
rxn09104_c0: phosphatidylglycerol phosphate phosphatase (n-C16:0) | H2O + Phosphatidylglycerophosphate dihexadecanoyl → Phosphate + H+ + Phosphatidylglycerol dihexadecanoyl | cytosol | 3.1.3.27 | - | -
rxn09112_c0: Phosphatidylglycerol synthase (n-C16:1) | Glycerol-3-phosphate + CDP-1,2-dihexadec-9-enoylglycerol → CMP + Phosphatidylglycerophosphate dihexadec-9-enoyl | cytosol | 2.7.8.5 | NZ_CP004372_1_679182_678526 | -
rxn09105_c0: phosphatidylglycerol phosphate phosphatase (n-C16:1) | H2O + Phosphatidylglycerophosphate dihexadec-9-enoyl → Phosphate + H+ + Phosphatidylglycerol dihexadec-9-enoyl | cytosol | 3.1.3.27 | - | -
rxn09113_c0: Phosphatidylglycerol synthase (n-C18:0) | Glycerol-3-phosphate + CDP-1,2-dioctadecanoylglycerol → CMP + Phosphatidylglycerophosphate dioctadecanoyl | cytosol | 2.7.8.5 | NZ_CP004372_1_679182_678526 | -
rxn09106_c0: phosphatidylglycerol phosphate phosphatase (n-C18:0) | H2O + Phosphatidylglycerophosphate dioctadecanoyl → Phosphate + H+ + Phosphatidylglycerol dioctadecanoyl | cytosol | 3.1.3.27 | - | -
rxn09114_c0: Phosphatidylglycerol synthase (n-C18:1) | Glycerol-3-phosphate + CDP-1,2-dioctadec-11-enoylglycerol → CMP + Phosphatidylglycerophosphate dioctadec-11-enoyl | cytosol | 2.7.8.5 | NZ_CP004372_1_679182_678526 | -
rxn09107_c0: phosphatidylglycerol phosphate phosphatase (n-C18:1) | H2O + Phosphatidylglycerophosphate dioctadec-11-enoyl → Phosphate + H+ + Phosphatidylglycerol dioctadec-11-enoyl | cytosol | 3.1.3.27 | - | -
rxn10259_c0: isoheptadecanoyl-CDPdiacylglycerol:sn-glycerol-3-phosphate 3-phosphatidyltransferase | Glycerol-3-phosphate + CDP-1,2-diisoheptadecanoylglycerol ⇌ CMP + Diisoheptadecanoylphosphatidylglycerophosphate | cytosol | 2.7.8.5 | NZ_CP004372_1_679182_678526 | -
rxn10265_c0: isoheptadecanoyl-Phosphatidylglycerophosphate phosphohydrolase | H2O + Diisoheptadecanoylphosphatidylglycerophosphate → Phosphate + H+ + Diisoheptadecanoylphosphatidylglycerol | cytosol | 3.1.3.27 | - | -
rxn10260_c0: anteisoheptadecanoyl-CDPdiacylglycerol:sn-glycerol-3-phosphate 3-phosphatidyltransferase | Glycerol-3-phosphate + CDP-1,2-dianteisoheptadecanoylglycerol ⇌ CMP + Dianteisoheptadecanoylphosphatidylglycerophosphate | cytosol | 2.7.8.5 | NZ_CP004372_1_679182_678526 | -
rxn10266_c0: anteisoheptadecanoyl-Phosphatidylglycerophosphate phosphohydrolase | H2O + Dianteisoheptadecanoylphosphatidylglycerophosphate → Phosphate + H+ + Dianteisoheptadecanoylphosphatidylglycerol | cytosol | 3.1.3.27 | - | -
rxn10261_c0: isotetradecanoyl-CDPdiacylglycerol:sn-glycerol-3-phosphate 3-phosphatidyltransferase | Glycerol-3-phosphate + CDP-1,2-diisotetradecanoylglycerol ⇌ CMP + Diisotetradecanoylphosphatidylglycerophosphate | cytosol | 2.7.8.5 | NZ_CP004372_1_679182_678526 | -
rxn10267_c0: isotetradecanoyl-Phosphatidylglycerophosphate phosphohydrolase | H2O + Diisotetradecanoylphosphatidylglycerophosphate → Phosphate + H+ + Diisotetradecanoylphosphatidylglycerol | cytosol | 3.1.3.27 | - | -
rxn10262_c0: isopentadecanoyl-CDPdiacylglycerol:sn-glycerol-3-phosphate 3-phosphatidyltransferase | Glycerol-3-phosphate + CDP-1,2-diisopentadecanoylglycerol ⇌ CMP + Diisopentadecanoylphosphatidylglycerophosphate | cytosol | 2.7.8.5 | NZ_CP004372_1_679182_678526 | -
rxn10268_c0: isopentadecanoyl-Phosphatidylglycerophosphate phosphohydrolase | H2O + Diisopentadecanoylphosphatidylglycerophosphate → Phosphate + H+ + Diisopentadecanoylphosphatidylglycerol | cytosol | 3.1.3.27 | - | -
rxn10263_c0: anteisopentadecanoyl-CDPdiacylglycerol:sn-glycerol-3-phosphate 3-phosphatidyltransferase | Glycerol-3-phosphate + CDP-1,2-dianteisopentadecanoylglycerol ⇌ CMP + Dianteisopentadecanoylphosphatidylglycerophosphate | cytosol | 2.7.8.5 | NZ_CP004372_1_679182_678526 | -
rxn10269_c0: anteisopentadecanoyl-Phosphatidylglycerophosphate phosphohydrolase | H2O + Dianteisopentadecanoylphosphatidylglycerophosphate → Phosphate + H+ + Dianteisopentadecanoylphosphatidylglycerol | cytosol | 3.1.3.27 | - | -
rxn10264_c0: isohexadecanoyl-CDPdiacylglycerol:sn-glycerol-3-phosphate 3-phosphatidyltransferase | Glycerol-3-phosphate + CDP-1,2-diisohexadecanoylglycerol ⇌ CMP + Diisohexadecanoylphosphatidylglycerophosphate | cytosol | 2.7.8.5 | NZ_CP004372_1_679182_678526 | -
rxn10270_c0: isohexadecanoyl-Phosphatidylglycerophosphate phosphohydrolase | H2O + Diisohexadecanoylphosphatidylglycerophosphate → Phosphate + H+ + Diisohexadecanoylphosphatidylglycerol | cytosol | 3.1.3.27 | - | -
rxn20527_c0: PGP phosphatase | H2O + phosphatidylglycerolphosphate (1-oleoyl, 2-palmitoyl) → Phosphate + (2S)-2,3-dihydroxypropyl (2R)-2-(hexadecanoyloxy)-3-[(9Z)-octadec-9-enoyloxy]propyl phosphate | cytosol | 3.1.3.27 | - | -
rxn36936_c0: phosphatidylglycerol phosphatase | H2O + phosphatidylglycerolphosphate (1,2-di-stearoyl) → Phosphate + phosphatidylglycerol (dioctadecanoyl, n-C18:0) | cytosol | 3.1.3.27 | - | -
rxn36937_c0: phosphatidylglycerol phosphatase | H2O + 1,2-dipalmitoyl-phosphatidylglycerol-phosphate → Phosphate + (2R)-2,3-bis(hexadecanoyloxy)propyl (2S)-2,3-dihydroxypropyl phosphate | cytosol | 3.1.3.27 | - | -
rxn36938_c0: phosphatidylglycerol phosphatase | H2O + Phosphatidylglycerophosphate (dihexadec-9-enoyl, n-C16:1) → Phosphate + phosphatidylglycerol (dihexadec-9-enoyl, n-C16:1) | cytosol | 3.1.3.27 | - | -